AGORA2 Escherichia coli KTE139: Nucleotide salvage pathway
Organism: Escherichia coli KTE139
4 reactions and 6 genes.

- Adenine + 5-Phospho-alpha-D-ribose 1-diphosphate -> AMP + Diphosphate in the cytosol. Adenine Phosphoribosyltransferase (EC 2.4.2.7, 2.4.2.8), encoded by WK3_RS19935 or WP_000127356.1.
- Guanine + 5-Phospho-alpha-D-ribose 1-diphosphate -> GMP + Diphosphate in the cytosol. Guanine Phosphoribosyltransferase (EC 2.4.2.22, 2.4.2.7, 2.4.2.8), encoded by WK3_RS21510 or WK3_RS20880.
- Hypoxanthine + 5-Phospho-alpha-D-ribose 1-diphosphate -> IMP + Diphosphate in the cytosol. Hypoxanthine Phosphoribosyltransferase (Hypoxanthine) (EC 2.4.2.8), encoded by WK3_RS21510.
- 5-Phospho-alpha-D-ribose 1-diphosphate + uracil -> Diphosphate + UMP in the cytosol. uracil phosphoribosyltransferase (EC 2.4.2.9), encoded by unknown gene and (WP_001295473.1 or WK3_RS10295).

Genes: WK3_RS19935, WP_000127356.1, WK3_RS21510, WK3_RS20880, WP_001295473.1, WK3_RS10295